Porphyrin and chlorophyll metabolism in Gardnerella vaginalis
Subsystem of 2702.488 (emmamglass/bacterialvaginosis_interactions), a genome-scale metabolic model of Gardnerella vaginalis. It holds 9 reactions and 10 genes.
The model file names no subsystems; reactions are grouped by the subsystem or pathway that their identifiers have in BiGG, VMH, KEGG or MetaCyc, so a group may be only a fragment of its pathway.
The model names genes by KEGG entries, such as kal:KALB_1452. These are probably homologs, not this organism's own genes.

1. Anaerobic Cobalt Chelatase, EC 4.99.1.3
   Co2+ + Sirohydrochlorin <-> Cobalt-precorrin 2 + 2 H+  (cytosol)
   Genes: kal:KALB_1452

2. adenosylcobyric acid synthase (glutamine-hydrolysing), EC 6.3.5.10
   Adenosyl cobyrinate diamide + 4 H2O + 4 ATP + 4 L-Glutamine <-> Adenosylcobyric acid + 4 ADP + 4 Phosphate + 4 L-Glutamate + 4 H+  (cytosol)
   Genes: fpra:CG447_11875

3. Magnesium-protoporphyrin IX chelatase, EC 6.6.1.1
   Mg + Protoporphyrin + H2O + ATP <-> Mg-protoporphyrin IX + ADP + Phosphate + 3 H+  (cytosol)
   Genes: mka:MK0192 or ssan:NX02_18490

4. CobT, EC 2.4.2.21
   Dimethylbenzimidazole + Nicotinate ribonucleotide <-> alpha-Ribazole 5'-phosphate + H+ + Niacin  (cytosol)
   Genes: bpsa:BBU_1201

5. S-Adenosyl-L-Methionine:Cobalt-Precorrin-5B (C1)-Methyltransferase, EC 2.1.1.195
   Cobalt-precorrin 5B + S-Adenosyl-L-methionine <-> Cobalt-precorrin 6 + S-Adenosyl-homocysteine + H+  (cytosol)
   Genes: fpra:CG447_11805 or pth:PTH_0951

6. Coproporphyrinogen-Iii:S-Adenosyl-L-Methionine Oxidoreductase(Decarboxylating), EC 1.3.98.3, 1.3.99.22
   CoproporphyrinogenIII + 2 S-Adenosyl-L-methionine <-> ProtoporphyrinogenIX + 2 5'-Deoxyadenosine + 2 CO2 + 2 L-Methionine  (cytosol)
   Genes: dfo:Dform_00671

7. (S)-4-Amino-5-oxopentanoate 4,5-aminomutase, EC 5.4.3.8
   L-Glutamate1-semialdehyde <-> 5-Aminolevulinate  (cytosol)
   Genes: ckp:ckrop_1905

8. 3-vinylbacteriochlorophyllide-a:ferredoxin oxidoreductase
   Chlorophyllide + 2 H+ + Reducedferredoxin <-> 2-deacetyl-2-vinyl bacteriochlorophyllide a + Oxidizedferredoxin  (cytosol)
   Genes: paa:Paes_1535

9. 3-hydroxyethylbacteriochlorophyllide-a:ferredoxin oxidoreductase
   2-devinyl-2-hydroxyethylchlorophyllide a + 2 H+ + Reducedferredoxin <-> 3-Hydroxyethylbacteriochlorophyllide a + Oxidizedferredoxin  (cytosol)
   Genes: paa:Paes_1535